Brevundimonas-naejangsanensis (paromita98/RECONSTRUCTION-OF-GENOME-SCALE-METABOLIC-MODEL): D-xylose degradation IV
Organism: Brevundimonas naejangsanensis
4 reactions and 3 genes.

- NAD + Glycolate -> H+ + Glyoxalate + NADH in the cytosol. Glycolate:NAD+ oxidoreductase (EC 1.1.1.29), encoded by NZ_CP032707_1_980260_979289. KEGG R00717; MetaNetX MNXR100331.
- H2O + Glyoxalate + Acetyl-CoA -> H+ + CoA + L-Malate in the cytosol. acetyl-CoA:glyoxylate C-acetyltransferase (thioester-hydrolysing, carboxymethyl-forming) (EC 2.3.3.9, 4.1.3.2), encoded by NZ_CP032707_1_1972974_1975094. KEGG R00472; MetaNetX MNXR101347.
- NAD + Glycerate <-> H+ + NADH + Hydroxypyruvate in the cytosol. D-Glycerate:NAD+ 2-oxidoreductase (EC 1.1.1.29), no gene assigned. KEGG R01388; MetaNetX MNXR100325.
- D-Xylonate -> H2O + 2-Dehydro-3-deoxy-D-xylonate in the cytosol. D-Xylonate hydro-lyase (EC 4.2.1.82), encoded by NZ_CP032707_1_1287361_1285694. KEGG R02429; MetaNetX MNXR107501.

Genes: NZ_CP032707_1_1972974_1975094, NZ_CP032707_1_980260_979289, NZ_CP032707_1_1287361_1285694